Glutamate metabolism in an organism or community that the file does not name
Subsystem of 761 (emmaatlls/git_repository_emma), a genome-scale metabolic model of an organism or community that the file does not name. It holds 7 reactions and 7 genes.
The model file names no subsystems; reactions are grouped by the subsystem or pathway that their identifiers have in BiGG, VMH, KEGG or MetaCyc, so a group may be only a fragment of its pathway.

reaction | equation | compartment | EC | gene rule | PMID
Glutaminase | L-Glutamine + H2O => L-Glutamate + Ammonium | periplasm | 1.4.1.13, 1.4.7.1, 3.5.1.2, 3.5.1.38, 4.3.3.6, 6.3.4.2, 6.3.5.2, 6.3.5.4, 6.3.5.5 | CMKDEE_00802 or CMKDEE_03392 | -
Glutamine synthetase | ATP + L-Glutamate + Ammonium => ADP + L-Glutamine + H+ + Phosphate | cytosol | 6.3.1.2 | CMKDEE_01122 | -
Glutaminase | L-Glutamine + H2O => L-Glutamate + Ammonium | cytosol | 1.4.1.13, 1.4.7.1, 3.5.1.2, 3.5.1.38, 4.3.3.6, 6.3.4.2, 6.3.5.2, 6.3.5.4, 6.3.5.5 | CMKDEE_03392 | -
Glutamate dehydrogenase  NAD | L-Glutamate + H2O + NAD+ <=> 2-Oxoglutarate + H+ + NADH + Ammonium | cytosol | 1.4.1.2, 1.4.1.3, 1.4.1.4 | CMKDEE_03306 | -
Glutamate dehydrogenase (NADP) | L-Glutamate + H2O + NADP+ <=> 2-Oxoglutarate + H+ + NADPH + Ammonium | cytosol | 1.4.1.13, 1.4.1.3, 1.4.1.4 | CMKDEE_01749 or CMKDEE_03306 | -
Glutamate synthase  NADH2 | 2-Oxoglutarate + L-Glutamine + H+ + NADH => 2 L-Glutamate + NAD+ | cytosol | 1.4.1.14 | CMKDEE_03383 and CMKDEE_03384 | -
Glutamate synthase (NADPH) | 2-Oxoglutarate + L-Glutamine + H+ + NADPH => 2 L-Glutamate + NADP+ | cytosol | 1.4.1.13 | CMKDEE_01749 or CMKDEE_03384 or (CMKDEE_03383 and CMKDEE_03384) | -

Genes: CMKDEE_01122, CMKDEE_03306, CMKDEE_01749, CMKDEE_03392, CMKDEE_00802, CMKDEE_03383, CMKDEE_03384